# Metabolic pathways - Streptomyces sp. CMC78 (part 3 of 4)
KEGG pathway stcm01100
Organism: Streptomyces sp. CMC78 (Prokaryotes > Bacteria > Actinomycetota > Streptomyces)
Projected from a reference pathway through KEGG orthologs, so not all of it need apply to this organism.
Only part of this genome's gene assignments is listed here.

Further reactions:
  Cobalt-precorrin 4 <=> Cobalt-precorrin 5A. Cobalt-precorrin 4 + S-Adenosyl-L-methionine <=> Cobalt-precorrin 5A + S-Adenosyl-L-homocysteine (R05810, EC 2.1.1.271). Catalysed by precorrin-4/cobalt-precorrin-4 C11-methyltransferase: cobM (SCMC78_34290).
  Dolichyl phosphate D-mannose + [Protein]-L-serine <=> (Man)1 (Ser/Thr)1. Dolichyl phosphate D-mannose + [Protein]-L-serine <=> Dolichyl phosphate + G13027 (R07620, EC 2.4.1.109). Catalysed by dolichyl-phosphate-mannose-protein mannosyltransferase: SCMC78_44740.
  5-Aminopentanoate <=> 5-Oxopentanoate. 5-Aminopentanoate + 2-Oxoglutarate <=> 5-Oxopentanoate + L-Glutamate (R02274, EC 2.6.1.48). Catalysed by 4-aminobutyrate aminotransferase / (S)-3-amino-2-methylpropionate transaminase / 5-aminovalerate transaminase: gabT (SCMC78_16220).
  (S)-2-Hydroxyglutarate <=> 2-Oxoglutarate. (S)-2-Hydroxyglutarate + Quinone <=> 2-Oxoglutarate + Hydroquinone (R12217, EC 1.1.5.13). Catalysed by (S)-2-hydroxyglutarate dehydrogenase: lhgO (SCMC78_38670).
  Precorrin 3A <=> Precorrin 3B. Precorrin 3A + Oxygen + NADH + H+ <=> Precorrin 3B + NAD+ + H2O (R05217, EC 1.14.13.83). Catalysed by precorrin-3B synthase: cobG (SCMC78_37910).
  Precorrin 4 <=> Precorrin 5. S-Adenosyl-L-methionine + Precorrin 4 <=> S-Adenosyl-L-homocysteine + Precorrin 5 (R05181, EC 2.1.1.133). Catalysed by precorrin-4/cobalt-precorrin-4 C11-methyltransferase: cobM.
  Precorrin 5 <=> Precorrin 6X. Precorrin 6X + Acetate + S-Adenosyl-L-homocysteine <=> Precorrin 5 + S-Adenosyl-L-methionine + H2O (R05219, EC 2.1.1.152). Catalysed by precorrin-6A synthase: cobF (SCMC78_09370).
  2-Phosphoglycolate <=> Glycolate. 2-Phosphoglycolate + H2O <=> Glycolate + Orthophosphate (R01334, EC 3.1.3.18). Catalysed by phosphoglycolate phosphatase: SCMC78_29940.
  Malonyl-[acp] methyl ester <=> 3-Ketoglutaryl-[acp] methyl ester. Malonyl-[acp] methyl ester + Malonyl-[acyl-carrier protein] <=> 3-Ketoglutaryl-[acp] methyl ester + CO2 + Acyl-carrier protein (R10115, EC 2.3.1.179). Catalysed by 3-oxoacyl-[acyl-carrier-protein] synthase II: fabF, SCMC78_53230.
  Glutaryl-[acp] methyl ester <=> 3-Ketopimeloyl-[acp] methyl ester. Glutaryl-[acp] methyl ester + Malonyl-[acyl-carrier protein] <=> 3-Ketopimeloyl-[acp] methyl ester + CO2 + Acyl-carrier protein (R10119, EC 2.3.1.179). Catalysed by 3-oxoacyl-[acyl-carrier-protein] synthase II: fabF, SCMC78_53230.
  1,7-Diphospho-1-epi-valienol <=> NDP-1-epi-valienol 7-phosphate. 1,7-Diphospho-1-epi-valienol + Nucleoside triphosphate <=> NDP-1-epi-valienol 7-phosphate + Diphosphate (R11246, EC 2.7.7.91). Catalysed by valienol-1-phosphate guanylyltransferase: glgC (SCMC78_23100).
  2,5-Diamino-6-(5-phospho-D-ribosylamino)pyrimidin-4(3H)-one <=> 5-Amino-6-(5'-phosphoribosylamino)uracil. 2,5-Diamino-6-(5-phospho-D-ribosylamino)pyrimidin-4(3H)-one + H2O <=> 5-Amino-6-(5'-phosphoribosylamino)uracil + Ammonia (R03459, EC 3.5.4.26). Catalysed by diaminohydroxyphosphoribosylaminopyrimidine deaminase / 5-amino-6-(5-phosphoribosylamino)uracil reductase: ribD (SCMC78_64550).
  5-Amino-6-(5'-phosphoribosylamino)uracil <=> 5-Amino-6-(5'-phospho-D-ribitylamino)uracil. 5-Amino-6-(5'-phospho-D-ribitylamino)uracil + NADP+ <=> 5-Amino-6-(5'-phosphoribosylamino)uracil + NADPH + H+ (R03458, EC 1.1.1.193). Catalysed by diaminohydroxyphosphoribosylaminopyrimidine deaminase / 5-amino-6-(5-phosphoribosylamino)uracil reductase: ribD.
  5-Amino-6-(1-D-ribitylamino)uracil + L-3,4-Dihydroxybutan-2-one 4-phosphate <=> 6,7-Dimethyl-8-(D-ribityl)lumazine. 5-Amino-6-(1-D-ribitylamino)uracil + L-3,4-Dihydroxybutan-2-one 4-phosphate <=> 6,7-Dimethyl-8-(D-ribityl)lumazine + 2 H2O + Orthophosphate (R04457, EC 2.5.1.78). Catalysed by 6,7-dimethyl-8-ribityllumazine synthase: ribH (SCMC78_64590).
  Aminoimidazole ribotide <=> 4-Amino-2-methyl-5-(phosphooxymethyl)pyrimidine. Aminoimidazole ribotide + S-Adenosyl-L-methionine <=> 4-Amino-2-methyl-5-(phosphooxymethyl)pyrimidine + 5'-Deoxyadenosine + L-Methionine + Formate + CO (R03472, EC 4.1.99.17). Catalysed by phosphomethylpyrimidine synthase: thiC (SCMC78_35840).
  4-Amino-5-hydroxymethyl-2-methylpyrimidine diphosphate + 2-(2-Carboxy-4-methylthiazol-5-yl)ethyl phosphate <=> Thiamin monophosphate. 4-Amino-5-hydroxymethyl-2-methylpyrimidine diphosphate + 2-(2-Carboxy-4-methylthiazol-5-yl)ethyl phosphate <=> Thiamin monophosphate + Diphosphate + CO2 (R10712, EC 2.5.1.3). Catalysed by thiamine-phosphate pyrophosphorylase: thiE (SCMC78_56550).
  L-Homoserine <=> O-Succinyl-L-homoserine. Succinyl-CoA + L-Homoserine <=> CoA + O-Succinyl-L-homoserine (R01777, EC 2.3.1.46). Catalysed by homoserine O-acetyltransferase/O-succinyltransferase: SCMC78_70940.
  L-Homoserine <=> O-Phospho-L-homoserine. ATP + L-Homoserine <=> ADP + O-Phospho-L-homoserine (R01771, EC 2.7.1.39). Catalysed by homoserine kinase: thrB (SCMC78_19910).
  L-Homocysteine <=> L-Methionine. 5-Methyltetrahydrofolate + L-Homocysteine <=> Tetrahydrofolate + L-Methionine (R00946, EC 2.1.1.13). Catalysed by 5-methyltetrahydrofolate--homocysteine methyltransferase: metH_1 (SCMC78_30160), metH_2 (SCMC78_61460).
  L-Homocysteine <=> L-Methionine. 5-Methyltetrahydropteroyltri-L-glutamate + L-Homocysteine <=> Tetrahydropteroyltri-L-glutamate + L-Methionine (R04405, EC 2.1.1.14). Catalysed by 5-methyltetrahydropteroyltriglutamate--homocysteine methyltransferase: metE (SCMC78_09330).
  Cob(II)yrinate a,c diamide <=> Adenosyl cobyrinate a,c diamide. 2 ATP + 2 Cob(II)yrinate a,c diamide + [Reduced NADPH---hemoprotein reductase] <=> 2 Triphosphate + 2 Adenosyl cobyrinate a,c diamide + [Oxidized NADPH---hemoprotein reductase] (R12184, EC 2.5.1.17). Catalysed by cob(I)alamin adenosyltransferase: cobO (SCMC78_59140).
  Adenosyl cobyrinate hexaamide <=> Adenosyl cobinamide. ATP + Adenosyl cobyrinate hexaamide + (R)-1-Aminopropan-2-ol <=> ADP + Orthophosphate + Adenosyl cobinamide (R07302, EC 6.3.1.10). Catalysed by adenosylcobinamide-phosphate synthase: SCMC78_59170.
  Adenosyl cobyrinate hexaamide <=> Adenosyl cobinamide phosphate. Adenosyl cobyrinate hexaamide + D-1-Aminopropan-2-ol O-phosphate + ATP <=> Adenosyl cobinamide phosphate + ADP + Orthophosphate (R06529, EC 6.3.1.10). Catalysed by adenosylcobinamide-phosphate synthase: SCMC78_59170.
  Dimethylbenzimidazole <=> N1-(5-Phospho-alpha-D-ribosyl)-5,6-dimethylbenzimidazole. Nicotinate D-ribonucleotide + Dimethylbenzimidazole <=> Nicotinate + N1-(5-Phospho-alpha-D-ribosyl)-5,6-dimethylbenzimidazole + H+ (R04148, EC 2.4.2.21). Catalysed by nicotinate-nucleotide--dimethylbenzimidazole phosphoribosyltransferase: SCMC78_63560.
  Coproporphyrinogen III <=> Coproporphyrin III. Coproporphyrinogen III + 3 Oxygen <=> Coproporphyrin III + 3 Hydrogen peroxide (R04178, EC 1.3.3.15). Catalysed by protoporphyrinogen/coproporphyrinogen III oxidase: hemG.
  3-Hydroxy-L-kynurenine <=> 3-Hydroxyanthranilate. 3-Hydroxy-L-kynurenine + H2O <=> 3-Hydroxyanthranilate + L-Alanine (R02668, EC 3.7.1.3). Catalysed by kynureninase: kynU (SCMC78_32990).
  Glycine <=> Iminoglycine. Glycine + Oxygen <=> Iminoglycine + Hydrogen peroxide (R07463, EC 1.4.3.19). Catalysed by glycine oxidase: thiO (SCMC78_56510).
  (Z)-But-2-ene-1,2,3-tricarboxylate <=> (2S,3R)-3-Hydroxybutane-1,2,3-tricarboxylate. (2S,3R)-3-Hydroxybutane-1,2,3-tricarboxylate <=> (Z)-But-2-ene-1,2,3-tricarboxylate + H2O (R04425, EC 4.2.1.99). Catalysed by aconitate hydratase A / 2-methylisocitrate dehydratase: acnA.
  Oxaloacetate <=> L-Aspartate. L-Aspartate + 2-Oxoglutarate <=> Oxaloacetate + L-Glutamate (R00355, EC 2.6.1.1). Catalysed by aspartate aminotransferase: SCMC78_27010.
  Pyruvate <=> L-Alanine. L-Alanine + 2-Oxoglutarate <=> Pyruvate + L-Glutamate (R00258, EC 2.6.1.2). Catalysed by alanine-synthesizing transaminase: SCMC78_58150.
  (6Z,9Z,12Z,15Z,18Z,21Z)-Tetracosahexaenoyl-CoA => (2E,6Z,9Z,12Z,15Z,18Z,21Z)-Tetracosaheptaenoyl-CoA. (6Z,9Z,12Z,15Z,18Z,21Z)-Tetracosahexaenoyl-CoA + Oxygen <=> (2E,6Z,9Z,12Z,15Z,18Z,21Z)-Tetracosaheptaenoyl-CoA + Hydrogen peroxide (R07934, EC 1.3.3.6). Catalysed by acyl-CoA oxidase: SCMC78_68180.
  (6Z,9Z,12Z,15Z,18Z)-Tetracosapentaenoyl-CoA => (2E,6Z,9Z,12Z,15Z,18Z)-Tetracosahexaenoyl-CoA. (6Z,9Z,12Z,15Z,18Z)-Tetracosapentaenoyl-CoA + Oxygen <=> (2E,6Z,9Z,12Z,15Z,18Z)-Tetracosahexaenoyl-CoA + Hydrogen peroxide (R07950, EC 1.3.3.6). Catalysed by acyl-CoA oxidase: SCMC78_68180.
  Glycine <=> 5-Aminolevulinate. Succinyl-CoA + Glycine <=> 5-Aminolevulinate + CoA + CO2 (R00830, EC 2.3.1.37). Catalysed by 5-aminolevulinate synthase: hemA (SCMC78_36570).
  Anthraniloyl-CoA <=> 2-Methylquinolin-4-ol. Anthraniloyl-CoA + 2 Malonyl-CoA <=> 2-Methylquinolin-4-ol + 3 CO2 + 3 CoA (R12049, EC 2.3.1.-). Catalysed by acyl carrier protein: SCMC78_46350, SCMC78_53240.
  Indoleglycerol phosphate <=> Indole. Indoleglycerol phosphate <=> Indole + D-Glyceraldehyde 3-phosphate (R02340, EC 4.2.1.20). Catalysed by tryptophan synthase alpha chain: trpA_1 (SCMC78_09910), trpA_2 (SCMC78_57320).
  Acetyl phosphate <=> Acetyl-CoA. Acetyl-CoA + Orthophosphate <=> CoA + Acetyl phosphate (R00230, EC 2.3.1.8). Catalysed by phosphate acetyltransferase: pta (SCMC78_19140).
  Acetate <=> Acetyl-CoA. ATP + Acetate + CoA <=> AMP + Diphosphate + Acetyl-CoA (R00235, EC 6.2.1.1). Catalysed by acetyl-CoA synthetase: ibuL (SCMC78_10760), acs (SCMC78_31560).
  5,10-Methylenetetrahydrofolate <=> 5-Methyltetrahydrofolate. 5-Methyltetrahydrofolate + NAD+ <=> 5,10-Methylenetetrahydrofolate + NADH + H+ (R07168, EC 1.5.1.54). Catalysed by methylenetetrahydrofolate reductase (NADH): metF (SCMC78_56560).
  2-Oxo-3-hydroxy-4-phosphobutanoate <=> O-Phospho-4-hydroxy-L-threonine. O-Phospho-4-hydroxy-L-threonine + 2-Oxoglutarate <=> 2-Oxo-3-hydroxy-4-phosphobutanoate + L-Glutamate (R05085, EC 2.6.1.52). Catalysed by phosphoserine aminotransferase: serC.
  2-Dehydro-3-deoxy-6-phospho-D-gluconate <=> D-Glyceraldehyde 3-phosphate + Pyruvate (R05605, EC 4.1.2.14). Catalysed by 2-dehydro-3-deoxyphosphogluconate aldolase / (4S)-4-hydroxy-2-oxoglutarate aldolase: eda (SCMC78_54440).
  L-Lysine <=> Cadaverine. L-Lysine <=> Cadaverine + CO2 (R00462, EC 4.1.1.18). Catalysed by lysine decarboxylase: desA (SCMC78_49030).
  Hypoxanthine <=> Xanthine. Hypoxanthine + NAD+ + H2O <=> Xanthine + NADH + H+ (R01768, EC 1.17.1.4). Catalysed by xanthine dehydrogenase YagS FAD-binding subunit: SCMC78_68650.
  Thiamin monophosphate <=> Thiamine. Thiamin monophosphate + H2O <=> Thiamine + Orthophosphate (R02135, EC 3.1.3.100). Catalysed by ribosome biogenesis GTPase / thiamine phosphate phosphatase: rsgA_1 (SCMC78_11420), rsgA_2 (SCMC78_21280).
  2-trans,6-trans-Farnesal <=> Farnesoic acid. 2-trans,6-trans-Farnesal + NAD+ + H2O <=> Farnesoic acid + NADH + H+ (R08146, EC 1.2.1.3). Catalysed by aldehyde dehydrogenase (NAD+): SCMC78_24620, SCMC78_53970.
  5,6-Dihydrouracil <=> 3-Ureidopropionate. 5,6-Dihydrouracil + H2O <=> 3-Ureidopropionate (R02269, EC 3.5.2.2). Catalysed by dihydropyrimidinase: hydA (SCMC78_09610).
  (R)-5,6-Dihydrothymine <=> (R)-3-Ureidoisobutyrate. (R)-5,6-Dihydrothymine + H2O <=> (R)-3-Ureidoisobutyrate (R03055, EC 3.5.2.2). Catalysed by dihydropyrimidinase: hydA.
  Orotate + 5-Phospho-alpha-D-ribose 1-diphosphate <=> Orotidine 5'-phosphate. Orotidine 5'-phosphate + Diphosphate <=> Orotate + 5-Phospho-alpha-D-ribose 1-diphosphate (R01870, EC 2.4.2.10). Catalysed by orotate phosphoribosyltransferase: pyrE (SCMC78_33050).
  Orotidine 5'-phosphate <=> UMP. Orotidine 5'-phosphate <=> UMP + CO2 (R00965, EC 4.1.1.23). Catalysed by orotidine-5'-phosphate decarboxylase: pyrF (SCMC78_64300).
  4-Imidazolone-5-propanoate <=> N-Formimino-L-glutamate. 4-Imidazolone-5-propanoate + H2O <=> N-Formimino-L-glutamate (R02288, EC 3.5.2.7). Catalysed by imidazolonepropionase: hutI (SCMC78_46080).
  (S)-Malate <=> Glyoxylate. (S)-Malate + CoA <=> Acetyl-CoA + H2O + Glyoxylate (R00472, EC 2.3.3.9). Catalysed by malate synthase: aceB (SCMC78_10390).
  (2S)-Lactyl-2-diphospho-5'-guanosine + 7,8-Didemethyl-8-hydroxy-5-deazariboflavin <=> Coenzyme F420-0. 7,8-Didemethyl-8-hydroxy-5-deazariboflavin + (2S)-Lactyl-2-diphospho-5'-guanosine <=> Coenzyme F420-0 + GMP (R09398, EC 2.7.8.28). Catalysed by LPPG:FO 2-phospho-L-lactate transferase: cofD (SCMC78_46600).
  7,8-Diaminononanoate <=> Dethiobiotin. ATP + 7,8-Diaminononanoate + CO2 <=> ADP + Orthophosphate + Dethiobiotin (R03182, EC 6.3.3.3). Catalysed by dethiobiotin synthetase: bioD (SCMC78_66260).
  Dethiobiotin <=> Biotin. Dethiobiotin + Sulfur donor + 2 S-Adenosyl-L-methionine + 2 e- + 2 H+ <=> Biotin + 2 L-Methionine + 2 5'-Deoxyadenosine (R01078, EC 2.8.1.6). Catalysed by biotin synthase: bioB (SCMC78_66280).
  L-Threonine <=> 2-Oxobutanoate. L-Threonine <=> 2-Oxobutanoate + Ammonia (R00996, EC 4.3.1.19). Catalysed by threonine dehydratase: ilvA.
  3,4-Dihydro-7-hydroxy-2-methylene-3-oxo-2H-1,4-benzoxazine-5-carboxylate <=> 3,4-Dihydro-7-methoxy-2-methylene-3-oxo-2H-1,4-benzoxazine-5-carboxylic acid (R11364, EC 2.1.1.-). Catalysed by O-methyltransferase: SCMC78_32370.
  3-[(1-Carboxyvinyl)oxy]benzoate <=> 6-Amino-6-deoxyfutalosine. S-Adenosyl-L-methionine + 3-[(1-Carboxyvinyl)oxy]benzoate + H2O <=> 6-Amino-6-deoxyfutalosine + L-Methionine + HCO3- (R10667, EC 2.5.1.120). Catalysed by aminodeoxyfutalosine synthase: mqnE (SCMC78_42310).
  Dehypoxanthine futalosine <=> Cyclic dehypoxanthine futalosine. Dehypoxanthine futalosine + S-Adenosyl-L-methionine <=> Cyclic dehypoxanthine futalosine + 5'-Deoxyadenosine + L-Methionine (R08588, EC 1.21.98.1). Catalysed by cyclic dehypoxanthinyl futalosine synthase: mqnC (SCMC78_28000).
  Chorismate <=> Anthranilate. Chorismate + Ammonia <=> Anthranilate + Pyruvate + H2O (R00985, EC 4.1.3.27). Catalysed by anthranilate synthase component I: SCMC78_57250.
  Chorismate <=> Anthranilate. Chorismate + L-Glutamine <=> Anthranilate + Pyruvate + L-Glutamate (R00986, EC 4.1.3.27). Catalysed by anthranilate synthase component I: SCMC78_57250.
  Indoleglycerol phosphate <=> L-Tryptophan. L-Serine + Indoleglycerol phosphate <=> L-Tryptophan + D-Glyceraldehyde 3-phosphate + H2O (R02722, EC 4.2.1.20). Catalysed by tryptophan synthase alpha chain: trpA_1, trpA_2.
  (2R)-O-Phospho-3-sulfolactate <=> (2R)-3-Sulfolactate. (2R)-O-Phospho-3-sulfolactate + H2O <=> (2R)-3-Sulfolactate + Orthophosphate (R05789, EC 3.1.3.71). Catalysed by 2-phosphosulfolactate phosphatase: SCMC78_03800.
  (2R)-3-Sulfolactate <=> 3-Sulfopyruvate. (2R)-3-Sulfolactate + NAD+ <=> 3-Sulfopyruvate + NADH + H+ (R07136, EC 1.1.1.37). Catalysed by malate dehydrogenase: SCMC78_25370.
  L-Aspartate 4-semialdehyde <=> L-2,4-Diaminobutanoate. L-Glutamate + L-Aspartate 4-semialdehyde <=> 2-Oxoglutarate + L-2,4-Diaminobutanoate (R06977, EC 2.6.1.76). Catalysed by diaminobutyrate-2-oxoglutarate transaminase: SCMC78_15140.
  L-2,4-Diaminobutanoate <=> N(gamma)-Acetyldiaminobutyrate. L-2,4-Diaminobutanoate + Acetyl-CoA <=> N(gamma)-Acetyldiaminobutyrate + CoA (R06978, EC 2.3.1.178). Catalysed by L-2,4-diaminobutyric acid acetyltransferase: ectA (SCMC78_59070).
  L-Tyrosine <=> 3-(4-Hydroxyphenyl)pyruvate. L-Tyrosine + 2-Oxoglutarate <=> 3-(4-Hydroxyphenyl)pyruvate + L-Glutamate (R00734, EC 2.6.1.1). Catalysed by aspartate aminotransferase: SCMC78_27010.
  Homogentisate <=> 4-Maleylacetoacetate. Homogentisate + Oxygen <=> 4-Maleylacetoacetate (R02519, EC 1.13.11.5). Catalysed by homogentisate 1,2-dioxygenase: hmgA (SCMC78_60780).
  4-Fumarylacetoacetate <=> Acetoacetate + Fumarate. Acetoacetate + Fumarate <=> 4-Fumarylacetoacetate + H2O (R01364, EC 3.7.1.2). Catalysed by fumarylacetoacetase: fahA (SCMC78_27670).
  Propanoyl-CoA <=> Propenoyl-CoA. Propanoyl-CoA + Oxygen <=> Propenoyl-CoA + Hydrogen peroxide (R12356, EC 1.3.3.6). Catalysed by acyl-CoA oxidase: SCMC78_68180.
  3-Oxopropanoate <=> Acetyl-CoA. 3-Oxopropanoate + CoA + NAD+ <=> Acetyl-CoA + CO2 + NADH + H+ (R00705, EC 1.2.1.18, 1.2.1.27). Catalysed by malonate-semialdehyde dehydrogenase (acetylating) / methylmalonate-semialdehyde dehydrogenase: SCMC78_09390.
  3-Oxopropanoate <=> Acetyl-CoA. 3-Oxopropanoate + CoA + NADP+ <=> Acetyl-CoA + CO2 + NADPH + H+ (R00706, EC 1.2.1.18). Catalysed by malonate-semialdehyde dehydrogenase (acetylating) / methylmalonate-semialdehyde dehydrogenase: SCMC78_09390.
  O-Phospho-L-homoserine <=> L-Threonine. O-Phospho-L-homoserine + H2O <=> L-Threonine + Orthophosphate (R01466, EC 4.2.3.1). Catalysed by threonine synthase: thrC_1 (SCMC78_19920), SCMC78_22870, thrC_2 (SCMC78_31210).
  N-Acylsphingosine <=> Sphingosine. N-Acylsphingosine + H2O <=> Fatty acid + Sphingosine (R01494, EC 3.5.1.23). Catalysed by neutral ceramidase: cerN (SCMC78_70120).
  Octaketide bicyclic intermediate <=> (S)-Chiral alcohol. Octaketide bicyclic intermediate + NADPH + H+ <=> (S)-Chiral alcohol + NADP+ (R09306, EC 1.1.1.-). Catalysed by ketoreductase RED1: SCMC78_30350.
  (S)-Chiral alcohol <=> (S)-Hemiketal (R09307). Catalysed by ketoreductase RED1: SCMC78_30350.
  (S)-Hemiketal <=> (S)-DNPA. (S)-Hemiketal <=> (S)-DNPA + H2O (R09308, EC 4.2.1.-). Catalysed by ketoreductase RED1: SCMC78_30350.
  (GalNAc)2 (GlcA)1 (S)1 <=> DWA-2. G13043 + H2O <=> DWA-2 + N-Acetylgalactosamine (R07824, EC 3.2.1.35). Catalysed by hyaluronoglucosaminidase: SCMC78_50610.
  dTDP-4-oxo-2,6-dideoxy-D-glucose <=> dTDP-4-oxo-2,3,6-trideoxy-D-glucose. dTDP-4-oxo-2,6-dideoxy-D-glucose + Reduced ferredoxin + H+ <=> dTDP-4-oxo-2,3,6-trideoxy-D-glucose + H2O + Oxidized ferredoxin (R08930, EC 4.2.1.164). Catalysed by dTDP-4-dehydro-2,6-dideoxy-D-glucose 3-dehydratase: rfbH (SCMC78_30400).
  dTDP-4-oxo-2,3,6-trideoxy-D-glucose <=> dTDP-4-amino-2,3,4,6-tetradeoxy-D-glucose. dTDP-4-oxo-2,3,6-trideoxy-D-glucose + L-Glutamate <=> dTDP-4-amino-2,3,4,6-tetradeoxy-D-glucose + 2-Oxoglutarate (R08931, EC 2.6.1.110). Catalysed by dTDP-4-dehydro-2,3,6-trideoxy-D-glucose 4-aminotransferase: SCMC78_30200.
  (8S)-3',8-Cyclo-7,8-dihydroguanosine 5'-triphosphate <=> Precursor Z. (8S)-3',8-Cyclo-7,8-dihydroguanosine 5'-triphosphate + H2O <=> Precursor Z + Diphosphate (R11372, EC 4.6.1.17). Catalysed by cyclic pyranopterin monophosphate synthase: moaC (SCMC78_43680).
  3-Aminopropanal <=> beta-Alanine. 3-Aminopropanal + NAD+ + H2O <=> beta-Alanine + NADH + H+ (R00904, EC 1.2.1.3). Catalysed by aldehyde dehydrogenase (NAD+): SCMC78_24620, SCMC78_53970.
  8-Amino-7-(carboxyamino)nonanoate <=> Dethiobiotin. 8-Amino-7-(carboxyamino)nonanoate + ATP <=> Dethiobiotin + ADP + Orthophosphate (R12934, EC 6.3.3.3). Catalysed by dethiobiotin synthetase: bioD.
  Decaprenol phosphate + UDP-N-acetyl-D-glucosamine <=> GlcNAc-pyrophosphoryldecaprenol. UDP-N-acetyl-D-glucosamine + Decaprenol phosphate <=> UMP + GlcNAc-pyrophosphoryldecaprenol (R12075, EC 2.7.8.35). Catalysed by UDP-GlcNAc:undecaprenyl-phosphate/decaprenyl-phosphate GlcNAc-1-phosphate transferase: SCMC78_19800.
  GDP-mannose <=> GDP-4-dehydro-6-deoxy-D-mannose. GDP-mannose <=> GDP-4-dehydro-6-deoxy-D-mannose + H2O (R00888, EC 4.2.1.47). Catalysed by GDPmannose 4,6-dehydratase: gmd (SCMC78_13390).
  N4-Acetylaminobutanal <=> 4-Acetamidobutanoate. N4-Acetylaminobutanal + NAD+ + H2O <=> 4-Acetamidobutanoate + NADH + H+ (R05050, EC 1.2.1.3). Catalysed by aldehyde dehydrogenase (NAD+): SCMC78_24620, SCMC78_53970.
  L-Glutamate <=> L-Glutamyl 5-phosphate. ATP + L-Glutamate <=> ADP + L-Glutamyl 5-phosphate (R00239, EC 2.7.2.11). Catalysed by glutamate 5-kinase: proB (SCMC78_51400).
  (R)-2-Methylmalate <=> 2-Methylmaleate. (R)-2-Methylmalate <=> 2-Methylmaleate + H2O (R03896, EC 4.2.1.35). Catalysed by 3-isopropylmalate/(R)-2-methylmalate dehydratase large subunit: leuC; 3-isopropylmalate/(R)-2-methylmalate dehydratase small subunit: leuD.
  2-Methylmaleate <=> D-erythro-3-Methylmalate. 2-Methylmaleate + H2O <=> D-erythro-3-Methylmalate (R03898, EC 4.2.1.35). Catalysed by 3-isopropylmalate/(R)-2-methylmalate dehydratase large subunit: leuC; 3-isopropylmalate/(R)-2-methylmalate dehydratase small subunit: leuD.
  2,5-Dioxopentanoate <=> 2-Oxoglutarate. 2,5-Dioxopentanoate + NADP+ + H2O <=> 2-Oxoglutarate + NADPH + H+ (R00264, EC 1.2.1.3). Catalysed by aldehyde dehydrogenase (NAD+): SCMC78_24620, SCMC78_53970.
  4-Amino-5-hydroxymethyl-2-methylpyrimidine diphosphate + 4-Methyl-5-(2-phosphooxyethyl)thiazole <=> Thiamin monophosphate. 4-Amino-5-hydroxymethyl-2-methylpyrimidine diphosphate + 4-Methyl-5-(2-phosphooxyethyl)thiazole <=> Diphosphate + Thiamin monophosphate (R03223, EC 2.5.1.3). Catalysed by thiamine-phosphate pyrophosphorylase: thiE.
  4-Aminobutanoate <=> Succinate semialdehyde. 4-Aminobutanoate + 2-Oxoglutarate <=> Succinate semialdehyde + L-Glutamate (R01648, EC 2.6.1.19). Catalysed by 4-aminobutyrate aminotransferase / (S)-3-amino-2-methylpropionate transaminase / 5-aminovalerate transaminase: gabT.
  Pectin <=> Pectate. Pectin + n H2O <=> n Methanol + Pectate (R02362, EC 3.1.1.11). Catalysed by pectinesterase: SCMC78_42910.
  L-Arogenate <=> L-Phenylalanine. L-Arogenate <=> L-Phenylalanine + H2O + CO2 (R00691, EC 4.2.1.51). Catalysed by prephenate dehydratase: pheA.
  Hexadecanoic acid <=> Palmitoyl-CoA. ATP + Hexadecanoic acid + CoA <=> AMP + Palmitoyl-CoA + Diphosphate (R01280, EC 6.2.1.3). Catalysed by long-chain-fatty-acid---CoA ligase: SCMC78_08430, SCMC78_51730, SCMC78_51780, SCMC78_56280, SCMC78_61010.
  Ubiquinone + NADH + H+ => Ubiquinol + NAD+. Ubiquinone + NADH + H+ + 4 H+ <=> Ubiquinol + NAD+ + 4 H+ (R11945, EC 7.1.1.2). Catalysed by NADH-quinone oxidoreductase subunit D: SCMC78_27810; NADH-quinone oxidoreductase subunit E: nuoE (SCMC78_27800); NADH-quinone oxidoreductase subunit F: nuoF (SCMC78_27790).
  D-Ribose 5-phosphate + D-Glyceraldehyde 3-phosphate + L-Glutamine <=> Pyridoxal phosphate. D-Ribose 5-phosphate + D-Glyceraldehyde 3-phosphate + L-Glutamine <=> Pyridoxal phosphate + L-Glutamate + 3 H2O + Orthophosphate (R10089, EC 4.3.3.6). Catalysed by pyridoxal 5'-phosphate synthase pdxS subunit: pdxS (SCMC78_63850); pyridoxal 5'-phosphate synthase pdxT subunit: pdxT (SCMC78_63860).
  2-Oxoadipate <=> Glutaryl-CoA. 2-Oxoadipate + CoA + NAD+ <=> Glutaryl-CoA + CO2 + NADH + H+ (R01933, EC 1.2.1.-). Catalysed by dihydrolipoyl dehydrogenase: lpdA_1, lpdA_2.
  Malonyl-[acyl-carrier protein] + Hexadecanoyl-[acp] <=> 3-Oxostearoyl-[acp]. Hexadecanoyl-[acp] + Malonyl-[acyl-carrier protein] <=> 3-Oxostearoyl-[acp] + Acyl-carrier protein + CO2 (R07762, EC 2.3.1.179). Catalysed by 3-oxoacyl-[acyl-carrier-protein] synthase II: fabF, SCMC78_53230.
  Retinol <=> Retinal. Retinol + NAD+ <=> Retinal + NADH + H+ (R02124, EC 1.1.1.1). Catalysed by S-(hydroxymethyl)glutathione dehydrogenase / alcohol dehydrogenase: SCMC78_60860.
  Butanoyl-CoA <=> Crotonoyl-CoA. Butanoyl-CoA + NADP+ <=> Crotonoyl-CoA + NADPH + H+ (R09738, EC 1.3.1.86). Catalysed by crotonyl-CoA reductase: ccrA (SCMC78_08890).
  3-Oxopropanoate <=> beta-Alanine. beta-Alanine + 2-Oxoglutarate <=> 3-Oxopropanoate + L-Glutamate (R00908, EC 2.6.1.19). Catalysed by 4-aminobutyrate aminotransferase / (S)-3-amino-2-methylpropionate transaminase / 5-aminovalerate transaminase: gabT.
  Propanoyl-CoA <=> Propanoyl phosphate. Propanoyl-CoA + Orthophosphate <=> Propanoyl phosphate + CoA (R00921, EC 2.3.1.8). Catalysed by phosphate acetyltransferase: pta.
  Propanoyl-CoA <=> 2-Methylacetoacetyl-CoA. Propanoyl-CoA + Acetyl-CoA <=> CoA + 2-Methylacetoacetyl-CoA (R00927, EC 2.3.1.16). Catalysed by acetyl-CoA acyltransferase: SCMC78_57540.
  L-Glutamate <=> L-Glutamine. L-Glutamine + H2O <=> L-Glutamate + Ammonia (R00256, EC 3.5.1.2, 6.3.5.5). Catalysed by glutaminase: SCMC78_72000; carbamoyl-phosphate synthase large subunit: carB; carbamoyl-phosphate synthase small subunit: carA; phosphoribosylformylglycinamidine synthase subunit PurQ / glutaminase: purQ.
  2-Oxoglutarate <=> L-Glutamate. 2 L-Glutamate + NADP+ <=> L-Glutamine + 2-Oxoglutarate + NADPH + H+ (R00114, EC 1.4.1.13). Catalysed by glutamate synthase (NADPH) large chain: gltB.
  2-Oxoglutarate <=> L-Glutamate. L-Glutamate + NAD+ + H2O <=> 2-Oxoglutarate + Ammonia + NADH + H+ (R00243, EC 1.4.1.2). Catalysed by glutamate dehydrogenase: SCMC78_46960.
  Glyoxylate <=> 2-Hydroxy-3-oxopropanoate. 2 Glyoxylate <=> 2-Hydroxy-3-oxopropanoate + CO2 (R00013, EC 4.1.1.47). Catalysed by tartronate-semialdehyde synthase: gcl (SCMC78_10710).
  (4R)-4-Hydroxy-2-oxoglutarate <=> L-erythro-4-Hydroxyglutamate. L-erythro-4-Hydroxyglutamate + 2-Oxoglutarate <=> (4R)-4-Hydroxy-2-oxoglutarate + L-Glutamate (R05052, EC 2.6.1.1). Catalysed by aspartate aminotransferase: SCMC78_27010.
  Hydroxypyruvate <=> 2-Hydroxy-3-oxopropanoate (R01394, EC 5.3.1.22). Catalysed by hydroxypyruvate isomerase: SCMC78_10650.
  L-Threonine <=> L-2-Amino-3-oxobutanoic acid. L-Threonine + NAD+ <=> L-2-Amino-3-oxobutanoic acid + NADH + H+ (R01465, EC 1.1.1.103). Catalysed by threonine 3-dehydrogenase: tdh (SCMC78_12150).
  Acetate <=> Acetyl-CoA. ATP + Acetate + CoA <=> ADP + Acetyl-CoA + Orthophosphate (R00229, EC 6.2.1.13). Catalysed by acetate---CoA ligase (ADP-forming): SCMC78_28360.
  Acetate <=> Acetyl adenylate. ATP + Acetate <=> Diphosphate + Acetyl adenylate (R00316, EC 6.2.1.1). Catalysed by acetyl-CoA synthetase: ibuL, acs.
  Acetyl adenylate <=> Acetyl-CoA. Acetyl adenylate + CoA <=> AMP + Acetyl-CoA (R00236, EC 6.2.1.1). Catalysed by acetyl-CoA synthetase: ibuL, acs.
  Acetaldehyde <=> Acetate. Acetaldehyde + NAD+ + H2O <=> Acetate + NADH + H+ (R00710, EC 1.2.1.3). Catalysed by aldehyde dehydrogenase (NAD+): SCMC78_24620, SCMC78_53970.
  Pyruvate <=> Acetyl-CoA. Pyruvate + CoA + NAD+ <=> Acetyl-CoA + CO2 + NADH + H+ (R00209, EC 1.2.1.104). Catalysed by pyruvate dehydrogenase E1 component: aceE_1 (SCMC78_53550), aceE_2 (SCMC78_55660); dihydrolipoyl dehydrogenase: lpdA_1, lpdA_2; pyruvate dehydrogenase E2 component (dihydrolipoyllysine-residue acetyltransferase): sucB (SCMC78_55680).
  L-Cysteate <=> 3-Sulfopyruvate. L-Cysteate + 2-Oxoglutarate <=> 3-Sulfopyruvate + L-Glutamate (R02433, EC 2.6.1.1). Catalysed by aspartate aminotransferase: SCMC78_27010.
  D-Alanine <=> D-Alanyl-D-alanine. ATP + 2 D-Alanine <=> ADP + Orthophosphate + D-Alanyl-D-alanine (R01150, EC 6.3.2.4). Catalysed by D-alanine-D-alanine ligase: SCMC78_17030.
  3-Sulfinylpyruvate <=> 3-Sulfino-L-alanine. 3-Sulfino-L-alanine + 2-Oxoglutarate <=> 3-Sulfinylpyruvate + L-Glutamate (R02619, EC 2.6.1.1). Catalysed by aspartate aminotransferase: SCMC78_27010.
  3-Sulfino-L-alanine <=> Sulfur dioxide. 3-Sulfino-L-alanine <=> L-Alanine + Sulfur dioxide (R00863, EC 4.1.1.12). Catalysed by aspartate 4-decarboxylase: aspD (SCMC78_48840).
  Mercaptopyruvate <=> L-Cysteine. L-Cysteine + 2-Oxoglutarate <=> Mercaptopyruvate + Glutamate (R00896, EC 2.6.1.1). Catalysed by aspartate aminotransferase: SCMC78_27010.
  Phosphoenolpyruvate <=> Pyruvate. Nucleoside triphosphate + Pyruvate <=> NDP + Phosphoenolpyruvate (R02320, EC 2.7.1.40). Catalysed by pyruvate kinase: pyk_1, pyk_2.
  Enolpyruvoyl-2-diphospho-5'-guanosine <=> Dehydro coenzyme F420-0. Enolpyruvoyl-2-diphospho-5'-guanosine + 7,8-Didemethyl-8-hydroxy-5-deazariboflavin <=> GMP + Dehydro coenzyme F420-0 (R12648, EC 2.7.8.28). Catalysed by LPPG:FO 2-phospho-L-lactate transferase: cofD.
  2-Oxoglutarate <=> Succinyl-CoA. 2-Oxoglutarate + CoA + NAD+ <=> Succinyl-CoA + CO2 + NADH + H+ (R08549, EC 1.2.1.105). Catalysed by dihydrolipoyl dehydrogenase: lpdA_1, lpdA_2; multifunctional 2-oxoglutarate metabolism enzyme: SCMC78_20370.
  D-Glutamate <=> D-Glutamine. D-Glutamine + H2O <=> D-Glutamate + Ammonia (R01579, EC 3.5.1.2). Catalysed by glutaminase: SCMC78_72000; phosphoribosylformylglycinamidine synthase subunit PurQ / glutaminase: purQ.
  trans,trans-Farnesyl diphosphate <=> (1E,4S,5E,7R)-Germacra-1(10),5-dien-11-ol. trans,trans-Farnesyl diphosphate + H2O <=> (1E,4S,5E,7R)-Germacra-1(10),5-dien-11-ol + Diphosphate (R07647, EC 4.2.3.22). Catalysed by germacradienol/geosmin synthase: SCMC78_72510.
  2-Methylpropanoyl-CoA <=> 2-Methylprop-2-enoyl-CoA. 2-Methylpropanoyl-CoA + Acceptor <=> 2-Methylprop-2-enoyl-CoA + Reduced acceptor (R02661, EC 1.3.8.7). Catalysed by acyl-CoA dehydrogenase: SCMC78_13600.
  2-Methylprop-2-enoyl-CoA <=> (S)-3-Hydroxyisobutyryl-CoA. 2-Methylprop-2-enoyl-CoA + H2O <=> (S)-3-Hydroxyisobutyryl-CoA (R04224, EC 4.2.1.17). Catalysed by enoyl-CoA hydratase: SCMC78_18830.
  (S)-3-Hydroxyisobutyrate <=> (S)-Methylmalonate semialdehyde. (S)-3-Hydroxyisobutyrate + NAD+ <=> (S)-Methylmalonate semialdehyde + NADH + H+ (R05066, EC 1.1.1.31). Catalysed by 3-hydroxyisobutyrate dehydrogenase: mmsB (SCMC78_09420).
  (S)-Methylmalonate semialdehyde <=> Propanoyl-CoA. (S)-Methylmalonate semialdehyde + CoA + NAD+ <=> Propanoyl-CoA + CO2 + NADH + H+ (R00935, EC 1.2.1.27). Catalysed by malonate-semialdehyde dehydrogenase (acetylating) / methylmalonate-semialdehyde dehydrogenase: SCMC78_09390.
  (S)-Methylmalonate semialdehyde <=> Methylmalonate. (S)-Methylmalonate semialdehyde + NAD+ + H2O <=> Methylmalonate + NADH + H+ (R03869, EC 1.2.1.3). Catalysed by aldehyde dehydrogenase (NAD+): SCMC78_24620, SCMC78_53970.
  (S)-Methylmalonate semialdehyde <=> L-3-Aminoisobutanoate. L-3-Aminoisobutanoate + 2-Oxoglutarate <=> (S)-Methylmalonate semialdehyde + L-Glutamate (R04188, EC 2.6.1.22). Catalysed by 4-aminobutyrate aminotransferase / (S)-3-amino-2-methylpropionate transaminase / 5-aminovalerate transaminase: gabT.
  L-Phenylalanine <=> 2-Phenylacetamide. L-Phenylalanine + Oxygen <=> 2-Phenylacetamide + CO2 (R00698, EC 1.11.1.21). Catalysed by catalase-peroxidase: katG (SCMC78_67670).
  Novobiocic acid <=> Demethyldecarbamoylnovobiocin. Novobiocic acid + dTDP-5-dimethyl-L-lyxose <=> Demethyldecarbamoylnovobiocin + dTDP (R06770, EC 2.4.1.302). Catalysed by L-demethylnoviosyl transferase: SCMC78_30180.
  Mandelonitrile <=> Prunasin. Prunasin + H2O <=> Mandelonitrile + D-Glucose (R02558, EC 3.2.1.21). Catalysed by beta-glucosidase: SCMC78_12020.
  Prunasin <=> Amygdalin. Prunasin + D-Glucose <=> Amygdalin + H2O (R02985, EC 3.2.1.21). Catalysed by beta-glucosidase: SCMC78_12020.
  Quercetin <=> Isoquercitrin. Isoquercitrin + H2O <=> Quercetin + beta-D-Glucose (R13065, EC 3.2.1.21). Catalysed by beta-glucosidase: SCMC78_12020.
  4-Coumaryl alcohol <=> p-Hydroxyphenyl lignin (R04007, EC 1.11.1.21). Catalysed by catalase-peroxidase: katG.
  Coniferyl alcohol <=> Guaiacyl lignin (R02596, EC 1.11.1.21). Catalysed by catalase-peroxidase: katG.
  Sinapyl alcohol <=> Syringyl lignin (R03919, EC 1.11.1.21). Catalysed by catalase-peroxidase: katG.
  Itaconate <=> Itaconyl-CoA. ATP + Itaconate + CoA <=> ADP + Orthophosphate + Itaconyl-CoA (R02404, EC 6.2.1.5). Catalysed by succinyl-CoA synthetase alpha subunit: sucD; succinyl-CoA synthetase beta subunit: sucC.
  2-Deoxy-5-keto-D-gluconic acid 6-phosphate <=> 2-Deoxy-5-keto-D-gluconic acid. 2-Deoxy-5-keto-D-gluconic acid + ATP <=> 2-Deoxy-5-keto-D-gluconic acid 6-phosphate + ADP (R05661, EC 2.7.1.92). Catalysed by 5-dehydro-2-deoxygluconokinase: iolC (SCMC78_50120).
  D-Ribulose 5-phosphate <=> D-Ribulose. ATP + D-Ribulose <=> ADP + D-Ribulose 5-phosphate (R01526, EC 2.7.1.16). Catalysed by L-ribulokinase: araB (SCMC78_68130).
  GDP <=> GTP. GTP + Pyruvate <=> GDP + Phosphoenolpyruvate (R00430, EC 2.7.1.40). Catalysed by pyruvate kinase: pyk_1, pyk_2.
  Guanine <=> GMP. GMP + Diphosphate <=> Guanine + 5-Phospho-alpha-D-ribose 1-diphosphate (R01229, EC 2.4.2.8). Catalysed by hypoxanthine phosphoribosyltransferase: hpt (SCMC78_41070).
  Xanthine <=> Xanthosine 5'-phosphate. Xanthosine 5'-phosphate + Diphosphate <=> Xanthine + 5-Phospho-alpha-D-ribose 1-diphosphate (R02142, EC 2.4.2.8). Catalysed by hypoxanthine phosphoribosyltransferase: hpt.
  dGTP <=> dGMP. dGTP + H2O <=> dGMP + Diphosphate (R01855, EC 3.6.1.-). Catalysed by XTP/dITP diphosphohydrolase: rdgB (SCMC78_47990).
  Tetrahydrofolate <=> 10-Formyltetrahydrofolate. 10-Formyltetrahydrofolate + H2O <=> Formate + Tetrahydrofolate (R00944, EC 3.5.1.10). Catalysed by formyltetrahydrofolate deformylase: purU (SCMC78_28610).
  Tetrahydrofolate <=> 5,10-Methenyltetrahydrofolate. 5'-Phosphoribosylglycinamide + 5,10-Methenyltetrahydrofolate + H2O <=> 5'-Phosphoribosyl-N-formylglycinamide + Tetrahydrofolate (R04326, EC 2.1.2.2). Catalysed by phosphoribosylglycinamide formyltransferase 1: purN.
  dATP <=> dADP. dATP + Pyruvate <=> dADP + Phosphoenolpyruvate (R01138, EC 2.7.1.40). Catalysed by pyruvate kinase: pyk_1, pyk_2.
  Cob(I)yrinate a,c diamide <=> Adenosyl cobyrinate a,c diamide. Cob(I)yrinate a,c diamide + ATP <=> Adenosyl cobyrinate a,c diamide + Triphosphate (R05220, EC 2.5.1.17). Catalysed by cob(I)alamin adenosyltransferase: cobO.
  IMP <=> Hypoxanthine. IMP + Diphosphate <=> Hypoxanthine + 5-Phospho-alpha-D-ribose 1-diphosphate (R01132, EC 2.4.2.8). Catalysed by hypoxanthine phosphoribosyltransferase: hpt.
  IMP <=> GMP. IMP + Ammonia + NADP+ <=> GMP + NADPH + H+ (R01134, EC 1.7.1.7). Catalysed by GMP reductase: SCMC78_64430.
